One subsystem of minimal_trustworthy_baseline_v1 (nk17111025-hub/ATCC23270-GEM), a genome-scale metabolic model of an organism or community that the file does not name: 3 reactions.
The model file names no subsystems; reactions are grouped by the subsystem or pathway that their identifiers have in BiGG, VMH, KEGG or MetaCyc, so a group may be only a fragment of its pathway.

- NAD + D-Glycerate_3-phosphate ⇌ H+ + NADH + 3-Phosphohydroxypyruvate in the cytoplasm. phosphoglycerate dehydrogenase (EC 1.1.1.95), no gene assigned.
- 2-Oxoglutarate + O-Phospho-L-serine ⇌ L-Glutamate + 3-Phosphohydroxypyruvate in the cytoplasm. phosphoserine transaminase (EC 2.6.1.52), no gene assigned.
- H2O + O-Phospho-L-serine → Orthophosphate + L-Serine in the cytoplasm. phosphoserine phosphatase (L-serine) (EC 3.1.3.3), no gene assigned.

Subsystem: Glycine and Serine Metabolism